Nucleotide excision repair - Ralstonia solanacearum UY031
KEGG pathway rsy03420
Organism: Ralstonia solanacearum UY031 (Prokaryotes > Bacteria > Betaproteobacteria > Ralstonia)
Projected from a reference pathway through KEGG orthologs, so not all of it need apply to this organism.
Only part of this genome's gene assignments is listed here.
Class: Genetic Information Processing > Replication and repair

[Genes]
ligA (RSUY_18350): DNA ligase (NAD+) [K01972; EC 6.5.1.2]
polA (RSUY_12250): DNA polymerase I [K02335; EC 2.7.7.7]
uvrD (RSUY_12200): ATP-dependent DNA helicase UvrD/PcrA/SRS2 [K03657; EC 5.6.2.4]
pcrA (RSUY_45190): ATP-dependent DNA helicase UvrD/PcrA/SRS2 [K03657; EC 5.6.2.4]
uvrB (RSUY_14310): excinuclease ABC subunit B [K03702]
uvrC (RSUY_14900): excinuclease ABC subunit C [K03703]
